One subsystem of Path2Models BMID000000140405, a genome-scale metabolic model of Rickettsia bellii (strain RML369-C): 6 reactions and 4 genes.
The model assigns no subsystems; reactions are grouped by the KEGG pathway of their KEGG reaction, so a group may be only a fragment of its pathway. Arrows are two-way because the pipeline did not curate directions.

1. 5,10-Methylenetetrahydrofolate:glycine hydroxymethyltransferase, EC 2.1.2.1
   (6R)-5,10-methylenetetrahydrofolate + H2O + glycine ⇌ L-serine + (6S)-5,6,7,8-tetrahydrofolate  (intracellular)
   Genes: RBE_1308 or MetaCyc_GJCY_1346_MONOMER

2. RXN-5341.c, EC 3.2.1.21
   H2O + linamarin ⇌ beta-D-glucose + 2-hydroxy-2-methylpropanenitrile  (intracellular)
   Genes: RBE_0182 or MetaCyc_GJCY_187_MONOMER

3. RXN-9674.c, EC 3.2.1.21
   beta-D-glucose + (2R)-2-hydroxy-2-methylbutanenitrile ⇌ lotaustralin + H2O  (intracellular)
   Genes: RBE_0182 or MetaCyc_GJCY_187_MONOMER

4. RXN-9588.c, EC 3.2.1.-, 3.2.1.21
   H2O + dhurrin ⇌ beta-D-glucose + (S)-4-hydroxymandelonitrile  (intracellular)
   Genes: RBE_0182

5. amygdalin beta-glucosidase, EC 3.2.1.117, 3.2.1.21
   H2O + (R)-amygdalin ⇌ (R)-prunasin + D-glucopyranose  (intracellular)
   Genes: RBE_0182

6. (R)-Prunasin beta-D-glucohydrolase, EC 3.2.1.118, 3.2.1.21
   H2O + (R)-prunasin ⇌ mandelonitrile + D-glucopyranose  (intracellular)
   Genes: RBE_0182

Subsystem: Cyanoamino acid metabolism